AGORA2 Escherichia coli BCE001 MS16, a genome-scale metabolic model of Escherichia coli BCE001 MS16: subsystems with one or two reactions

Zeatin biosynthesis
1. 2-Isopentenyl-diphosphate:ATP delta2-isopentenyltransferase
   ATP + Dimethylallyl diphosphate + proton ⇌ Isopentenyladenosine-5-triphosphate + Diphosphate  (cytosol)
   Genes: WP_000764731.1 or ECBCE001MS16_RS16870
2. 2-Isopentenyl-diphosphate:ADP delta2-isopentenyltransferase
   ADP + Dimethylallyl diphosphate + proton ⇌ Isopnetenyladenosine-5-diphosphate + Diphosphate  (cytosol)
   Genes: WP_000764731.1 or ECBCE001MS16_RS16870

Toluene degradation
1. (3S)-3-Hydroxyacyl-CoA:NAD+ oxidoreductase
   (Hydroxymethylphenyl)succinyl-CoA + Nicotinamide adenine dinucleotide ⇌ Benzoylsuccinyl-CoA + proton + Nicotinamide adenine dinucleotide - reduced  (cytosol)
   Genes: ECBCE001MS16_RS21515 or ECBCE001MS16_RS12290
2. 4-Carboxymethyl-4-methylbut-2-en-1,4-olide methylmutase
   4-Methylmuconolactone ⇌ 3-Methylmuconolactone  (cytosol)
   Genes: WP_001295318.1

Carbon fixation pathways in prokaryotes
1. 3-Hydroxypropionyl-CoA hydro-lyase
   3-hydroxypropanoyl-CoA(4-) ⇌ Water + acryloyl-CoA(4-)  (cytosol)
   Genes: (ECBCE001MS16_RS21515 or ECBCE001MS16_RS12290) or (ECBCE001MS16_RS09805 or WP_001069467.1)

Glycine, serine and threonine metabolism
1. 2-Aminobut-2-enoate aminohydrolase (spontaneous)
   2-Aminobut-2-enoate + Water ⇌ 2-Oxobutanoate + Ammonium  (cytosol)
   Genes: ECBCE001MS16_RS10155

Atrazine degradation
1. biuret amidohydrolase
   Biuret + Water ⇌ Allophanate + Ammonium  (cytosol)
   Genes: WP_000114984.1 or ECBCE001MS16_RS18455
2. Biuret amidohydrolase
   Biuret + Water + proton ⇌ Carbon dioxide + Ammonium + Urea  (cytosol)
   Genes: ECBCE001MS16_RS18455 or WP_000114984.1

Transport, extracellular
1. Benzamide diffusion extracellular to periplasm
   Benzamide [extracellular space] ⇌ Benzamide [periplasm]

C5-branched dibasic acid metabolism
1. (3S)-citryl-CoA oxaloacetate-lyase (acetyl-CoA-forming)
   (3S)-Citryl-CoA ⇌ Acetyl-CoA + proton + Oxaloacetate  (cytosol)
   Genes: ECBCE001MS16_RS05540 or WP_000478706.1

Oxidative phosphorylation
1. Cytochrome c peroxidase, EC 1.11.1.5
   2 Ferrocytochrome C + Hydrogen peroxide + 2 proton → 2 Ferricytochrome c + 2 Water  (cytosol)
   Genes: WP_000784821.1
2. Inorganic Diphosphatase, EC 3.6.1.1
   Water + Diphosphate → proton + 2 hydrogenphosphate  (cytosol)
   Genes: ECBCE001MS16_RS23395 or WP_000055075.1

Steroid metabolism
1. 3alpha,7alpha,24-trihydroxy-5beta-cholestanoyl-CoA oxidoreductase (NAD)
   25(S)-trihydroxycoprostanoyl-CoA + Nicotinamide adenine dinucleotide ⇌ 3a,7a-Dihydroxy-5b-24-oxocholestanoyl-CoA + proton + Nicotinamide adenine dinucleotide - reduced  (cytosol)
   Genes: ECBCE001MS16_RS21515 or ECBCE001MS16_RS12290
2. 11-Deoxycorticosterone ketol-isomerase
   11-deoxycorticosterone ⇌ 20-Hydroxy-3-oxopregn-4-en-21-al  (cytosol)
   Genes: WP_000700892.1 or ECBCE001MS16_RS14745

Biosynthesis of siderophore group nonribosomal peptides
1. isochorismatase, EC 3.3.2.1
   Water + Isochorismate → 2,3-Dihydro-2,3-dihydroxybenzoate + Pyruvate  (cytosol)
   Genes: ECBCE001MS16_RS02615 or (WP_001351729.1 or WP_001007142.1)
2. 2,3-dihydro-2,3-dihydroxybenzoate dehydrogenase, EC 1.3.1.28
   2,3-Dihydro-2,3-dihydroxybenzoate + Nicotinamide adenine dinucleotide ⇌ 2,3-Dihydroxybenzoate + proton + Nicotinamide adenine dinucleotide - reduced  (cytosol)
   Genes: ECBCE001MS16_RS02620

Polyketide sugar unit biosynthesis
1. CDP-4-dehydro-3,6-dideoxy-D-glucose:NAD+ 3-oxydoreductase
   CDP-4-dehydro-3-6-dideoxy-D-glucose + Water + Nicotinamide adenine dinucleotide ⇌ CDP-4-dehydro-6-deoxy-D-glucose + proton + Nicotinamide adenine dinucleotide - reduced  (cytosol)
   Genes: WP_000667065.1
2. CDP-4-dehydro-3,6-dideoxy-D-glucose:NADP+ 3-oxydoreductase
   CDP-4-dehydro-3-6-dideoxy-D-glucose + Water + Nicotinamide adenine dinucleotide phosphate ⇌ CDP-4-dehydro-6-deoxy-D-glucose + proton + Nicotinamide adenine dinucleotide phosphate - reduced  (cytosol)
   Genes: WP_000667065.1

Nicotine degradation
1. 2,3-Dimethylmalate pyruvate-lyase
   2,3-Dimethylmalate ⇌ Propionate + Pyruvate  (cytosol)
   Genes: WP_000639996.1

Primary amine metabolism
1. NADH:trimethylamine-N-oxide oxidoreductase, irreversible
   Flavin adenine dinucleotide oxidized + Water + trimethylamine → Flavin adenine dinucleotide reduced + proton + Trimethylamine N-oxide  (cytosol)
   Genes: ECBCE001MS16_RS09920 or ECBCE001MS16_RS05015
2. NADH:trimethylamine-N-oxide oxidorductase, irreversible
   2 proton + Nicotinamide adenine dinucleotide - reduced + Trimethylamine N-oxide → Water + Nicotinamide adenine dinucleotide + trimethylamine  (cytosol)
   Genes: ECBCE001MS16_RS05015 or ECBCE001MS16_RS09920

Diterpenoid biosynthesis
1. (Gibberellin-9),2-oxoglutarate:oxygen oxidoreductase (3beta-hydroxylating)
   2-Oxoglutarate + Gibberellin A9 + O2 ⇌ Carbon dioxide + Gibberellin A4 + Succinate  (cytosol)
   Genes: WP_000004049.1
2. (Gibberellin-20),2-oxoglutarate:oxygen oxidoreductase (3beta-hydroxylating)
   2-Oxoglutarate + Gibberellin 20 + O2 → Carbon dioxide + Gibberellin 1 + Succinate  (cytosol)
   Genes: WP_000004049.1

Heparan sulfate degradation
1. B-galactosidase (Lactulose)
   Water + Lactulose → D-Fructose + D-Galactose  (cytosol)
   Genes: 1116037.3.198_12.peg

tRNA Charging
1. glutamyl-tRNA reductase, EC 1.2.1.70
   L-Glutamyl-tRNA(Glu) + proton + Nicotinamide adenine dinucleotide phosphate - reduced → L-Glutamate 1-semialdehyde + Nicotinamide adenine dinucleotide phosphate + tRNA (Glu)  (cytosol)
   Genes: ECBCE001MS16_RS06330 or WP_000173200.1
2. Glutamyl-tRNA synthetase, EC 6.1.1.17
   ATP + L-glutamate + tRNA (Glu) → AMP + L-Glutamyl-tRNA(Glu) + Diphosphate  (cytosol)
   Genes: ECBCE001MS16_RS12810

Inorganic ion metabolism
1. Hg:NADP+ oxidoreductase
   Mercury + Nicotinamide adenine dinucleotide phosphate ⇌ proton + Hg2+ + Nicotinamide adenine dinucleotide phosphate - reduced  (cytosol)
   Genes: ECBCE001MS16_RS10650

Glycosphingolipid metabolism
1. Beta-Galactosidase, EC 3.2.1.23
   gibberellin A1(1-) + Water → GA2 + D-Galactose  (cytosol)
   Genes: ECBCE001MS16_RS01005

Arachidonic acid metabolism
1. Glutathione Peroxidase, EC 1.11.1.9
   5(S)-HPETE(1-) + 2 Reduced glutathione → 5(S)-HETE + Oxidized glutathione + Water  (cytosol)
   Genes: ECBCE001MS16_RS09040 or WP_001154187.1

Histone phosphorylation
1. [Protein]-L-serine epimerase
   Protein serine ⇌ [Protein]-D-serine  (cytosol)
   Genes: ECBCE001MS16_RS22215 or WP_000201827.1
2. ATP:protein-L-histidine N(pi)-phosphotransferase
   ATP + Protein histidine → ADP + proton + Protein N-pros-phosphohistidine  (cytosol)
   Genes: ECBCE001MS16_RS12070 or WP_000095707.1 or ECBCE001MS16_RS16555

Limonene and pinene degradation
1. cis-2-Methyl-5-isopropylhexa-2,5-dienal dehydrogenase
   cis-2-Methyl-5-isopropylhexa-2,5-dienal + Water + Nicotinamide adenine dinucleotide ⇌ cis-2-Methyl-5-isopropylhexa-2,5-dienoic acid + 2 proton + Nicotinamide adenine dinucleotide - reduced  (cytosol)
   Genes: ECBCE001MS16_RS19145 or WP_001289162.1 or WP_000799956.1
2. trans-2-Methyl-5-isopropylhexa-2,5-dienal dehydrogenase
   Water + Nicotinamide adenine dinucleotide + trans-2-Methyl-5-isopropylhexa-2,5-dienal ⇌ 2 proton + Nicotinamide adenine dinucleotide - reduced + trans-2-Methyl-5-isopropylhexa-2,5-dienoic acid  (cytosol)
   Genes: ECBCE001MS16_RS19145 or WP_001289162.1 or WP_000799956.1

Naphthalene degradation
1. Spore photoproduct lyase (EC 4.1.99.-)
   2-Methylnaphthalene + Fumarate → Naphthyl-2-methyl-succinic acid  (cytosol)
   Genes: WP_001076997.1
2. Acetyl-CoA:acetoacetyl-CoA transferase, alpha subunit (EC 2.8.3.8), EC 2.8.3.-
   Naphthyl-2-methyl-succinic acid + Succinyl-CoA ⇌ Naphthyl-2-methyl-succinyl-CoA + Succinate  (cytosol)
   Genes: ECBCE001MS16_RS08950 and ECBCE001MS16_RS08950

D-Arginine and D-ornithine metabolism
1. Ornithine racemase
   Ornithine ⇌ D-ornithinium(1+)  (cytosol)
   Genes: ECBCE001MS16_RS12290 or ECBCE001MS16_RS21515

Cyanoamino acid metabolism
1. (Z)-phenylacetaldehyde-oxime hydro-lyase
   (Z)-Phenylacetaldehyde oxime ⇌ Benzyl cyanide + Water  (cytosol)
   Genes: ECBCE001MS16_RS06215 or ECBCE001MS16_RS22490 or WP_000197837.1

CoA catabolism
1. (R)-Pantetheine Amidohydrolase, EC 3.5.1.92
   Water + pantetheine → cysteaminium + (R)-Pantothenate  (cytosol)
   Genes: ECBCE001MS16_RS09220 or WP_000368501.1
2. ATP:Pantothenate 4-Phosphotransferase, EC 2.7.1.33
   N-[(R)-pantothenoyl]-L-cysteinate + ATP ⇌ N-((R)-4-Phosphopantothenoyl)-L-cysteine + ADP + proton  (cytosol)
   Genes: ECBCE001MS16_RS18365

Lipoate metabolism
1. RE1944, EC 2.3.1.65
   ATP + Lipoate ⇌ lipoyl-AMP(1-) + Diphosphate  (cytosol)
   Genes: ECBCE001MS16_RS24120 or ECBCE001MS16_RS24115

Carbon fixation in photosynthetic organisms
1. Sedoheptulose 1,7-bisphosphate 1-phosphohydrolase
   Water + Sedoheptulose 1,7-bisphosphate → hydrogenphosphate + Sedoheptulose 7-phosphate  (cytosol)
   Genes: ECBCE001MS16_RS10735

Isoquinoline alkaloid biosynthesis
1. S-Adenosyl-L-methionine:unsaturated-phospholipid methyltransferase
   S-Adenosyl-L-methionine + Phospholipid olefinic fatty acid ⇌ S-Adenosyl-L-homocysteine + proton + Phospholipid methylene fatty acid  (cytosol)
   Genes: ECBCE001MS16_RS21460

Selenoamino acid metabolism
1. Se-Adenosylselenohomocysteine Hydrolase, EC 3.3.1.1
   Water + Se-Adenosylselenohomocysteine → Adenosine + Selenohomocysteine  (cytosol)
   Genes: WP_001351729.1 or WP_001007142.1
2. Selenophosphate Synthase, EC 2.7.9.3
   ATP + Water + Selenide → AMP + hydrogenphosphate + Selenophosphate  (cytosol)
   Genes: ECBCE001MS16_RS09320 or (WP_001315663.1 or WP_000371934.1)

Bile acid synthesis
1. Alcohol Dehydrogenase Bile Acid Biosynthesis
   Nicotinamide adenine dinucleotide + 5beta-cholestane-3alpha,7alpha,26-triol ⇌ proton + Nicotinamide adenine dinucleotide - reduced + 3alpha,7alpha-dihydroxy-5beta-cholestan-26-al  (cytosol)
   Genes: WP_071607983.1 or WP_000737334.1 or WP_071607984.1 or ECBCE001MS16_RS07910 or ECBCE001MS16_RS23605 or ECBCE001MS16_RS06485 or WP_001443420.1 or WP_001349988.1 or ECBCE001MS16_RS20135 or WP_071596619.1 or ECBCE001MS16_RS00920